# Nitrogen cycle - Pseudomonas hygromyciniae
KEGG pathway phyg01310
Organism: Pseudomonas hygromyciniae (Prokaryotes > Bacteria > other Gammaproteobacteria > Pseudomonas)
Derived from the reference map by orthology, which does not show that the pathway is active here.
Only part of this genome's gene assignments is listed here.
Class: Pathway map

Reactions:
Nitrite => Nitric oxide. Nitric oxide + H2O + Ferricytochrome c <=> Nitrite + Ferrocytochrome c + H+ (R00783, EC 1.7.2.1). Catalysed by nitrite reductase (NO-forming) / hydroxylamine reductase: JTY93_14160.
Nitrite => Nitric oxide. Nitric oxide + H2O + Oxidized azurin <=> Nitrite + Reduced azurin + H+ (R00785, EC 1.7.2.1). Catalysed by nitrite reductase (NO-forming) / hydroxylamine reductase: JTY93_14160.
Nitrite => Ammonia. Ammonia + 3 NAD+ + 2 H2O <=> Nitrite + 3 NADH + 3 H+ (R00787, EC 1.7.1.4). Catalysed by nitrite reductase [NAD(P)H] small subunit: nirD (JTY93_18500).

Modules complete in this genome:
Assimilatory nitrate reduction, nitrate => ammonia (M00531)
